beta-Alanine metabolism in an organism or community that the file does not name
Subsystem of Model Exported from COBRA Toolbox (ashi198/GSMM_internship), a genome-scale metabolic model of an organism or community that the file does not name. It holds 10 reactions and 20 genes.

reaction | equation | compartment | EC | gene rule | PMID
R00489: L-aspartate 1-carboxy-lyase (beta-alanine-forming) | L-Aspartate <-> CO2 + beta-Alanine | unknownCompartment1 | - | WP_198592804.1 or WP_102298864.1 or WP_102336576.1 | -
R00904: 3-aminopropanal:NAD+ oxidoreductase | H2O + NAD+ + 3-Aminopropanal <-> NADH + H+ + beta-Alanine | unknownCompartment1 | - | WP_102296976.1 or WP_102298609.1 or WP_102300153.1 or WP_102300352.1 or WP_102296964.1 | -
R00907: L-Alanine:3-oxopropanoate aminotransferase | L-Alanine + 3-Oxopropanoate <-> Pyruvate + beta-Alanine | unknownCompartment1 | - | WP_012604934.1 or WP_102300253.1 | -
R00908: beta-alanine:2-oxoglutarate aminotransferase | 2-Oxoglutarate + beta-Alanine <-> L-Glutamate + 3-Oxopropanoate | unknownCompartment1 | - | WP_012604934.1 or WP_198592804.1 or WP_102300253.1 or WP_102298962.1 | -
R00705: 3-Oxopropanoate:NAD+ oxidoreductase (decarboxylating, CoA-acetylating) | NAD+ + CoA + 3-Oxopropanoate <-> NADH + CO2 + Acetyl-CoA + H+ | unknownCompartment1 | - | WP_102296976.1 or WP_102300153.1 or WP_004730413.1 | -
R00706: 3-Oxopropanoate:NADP+ oxidoreductase (decarboxylating, CoA-acetylating) | NADP+ + CoA + 3-Oxopropanoate <-> NADPH + CO2 + Acetyl-CoA + H+ | unknownCompartment1 | - | WP_102296976.1 or WP_102300153.1 or WP_004730413.1 | -
R02473: (R)-Pantoate:beta-alanine ligase (AMP-forming) | ATP + beta-Alanine + (R)-Pantoate <-> Diphosphate + AMP + Pantothenate | unknownCompartment1 | - | WP_017106898.1 | -
R00977: 5,6-dihydrouracil:NAD+ oxidoreductase | NAD+ + 5,6-Dihydrouracil <-> NADH + H+ + Uracil | unknownCompartment1 | - | WP_102295275.1 or WP_009848402.1 | -
R02549: 4-aminobutanal:NAD+ 1-oxidoreductase; | H2O + NAD+ + 4-Aminobutyraldehyde <-> NADH + H+ + 4-Aminobutanoate | unknownCompartment1 | - | WP_102296976.1 or WP_102298609.1 or WP_102300153.1 | -
R03045: 3-Hydroxypropionyl-CoA hydro-lyase | 3-Hydroxypropionyl-CoA <-> H2O + Propenoyl-CoA | unknownCompartment1 | - | WP_009848167.1 or WP_198592813.1 or WP_010439547.1 or WP_102297522.1 or WP_102299279.1 | -

Genes: WP_198592804.1, WP_102298864.1, WP_102336576.1, WP_102296976.1, WP_102300153.1, WP_004730413.1, WP_102298609.1, WP_102300352.1, WP_102296964.1, WP_012604934.1, WP_102300253.1, WP_102298962.1, WP_102295275.1, WP_009848402.1, WP_017106898.1, WP_009848167.1, WP_198592813.1, WP_010439547.1, WP_102297522.1, WP_102299279.1